One subsystem of SRR9275238.asm1 (Gibbons-Lab/2021_microbiome_course_data), a genome-scale metabolic model of an organism or community that the file does not name: 3 reactions and 2 genes.
The model file names no subsystems; reactions are grouped by the subsystem or pathway that their identifiers have in BiGG, VMH, KEGG or MetaCyc, so a group may be only a fragment of its pathway.

reaction | equation | compartment | EC | gene rule | PMID
Deamino-NAD+ nucleotidohydrolase | Deamino-NAD+ + H2O -> AMP + 2 H+ + Nicotinate D-ribonucleotide | cytosol | 3.6.1.22, 3.6.1.9 | k141_45_40 | -
Nicotinate-mononucleotide adenylyltransferase | ATP + Deamino-NAD+ + L-Glutamine + H2O -> AMP + L-Glutamate + H+ + NAD+ + Diphosphate | cytosol | 6.3.5.1 | k141_60_47 | -
NMN synthetase | H+ + Nicotinamide + 5-Phospho-alpha-D-ribose 1-diphosphate -> NMN + Diphosphate | cytosol | 2.4.2.12 | - | -

Genes: k141_45_40, k141_60_47

Subsystem: NAD Metabolism